One subsystem of Path2Models BMID000000141012, a genome-scale metabolic model of Aeromonas hydrophila subsp. hydrophila (strain ATCC 7966 / NCIB 9240): 20 reactions and 19 genes.
The model assigns no subsystems; reactions are grouped by the KEGG pathway of their KEGG reaction, so a group may be only a fragment of its pathway. Arrows are two-way because the pipeline did not curate directions.

1. 5,6-Dihydrouracil amidohydrolase, EC 3.5.2.2
   H2O + 5,6-dihydrouracil ⇌ H(+) + N-carbamoyl-beta-alaninate  (intracellular)
   Genes: hydA

2. pyruvate:pyruvate acetaldehydetransferase (decarboxylating), EC 2.2.1.6, 4.1.3.18
   H(+) + 2 pyruvate ⇌ CO(2) + 2-acetyllactate  (intracellular)
   Genes: AHA_RS04470 or ilvN or alsS or ilvG

3. 2,3-Dihydroxy-3-methylbutanoate:NADP+ oxidoreductase (isomerizing), EC 1.1.1.86
   H(+) + 2-acetyllactate + NADPH ⇌ NADP(+) + 2,3-dihydroxy-3-methylbutanoate  (intracellular)
   Genes: ilvC

4. 2,3-Dihydroxy-3-methylbutanoate hydro-lyase, EC 4.2.1.9
   2,3-dihydroxy-3-methylbutanoate ⇌ H2O + 3-methyl-2-oxobutanoate  (intracellular)
   Genes: ilvD

5. L-Valine:2-oxoglutarate aminotransferase, EC 2.6.1.42, 2.6.1.6
   3-methyl-2-oxobutanoate + L-glutamate ⇌ L-valine zwitterion + 2-oxoglutarate  (intracellular)
   Genes: AHA_RS21225 or AHA_RS00045 or AHA_RS13275

6. 5,10-Methylenetetrahydrofolate:3-methyl-2-oxobutanoate hydroxymethyltransferase, EC 2.1.2.11
   (6R)-5,10-methylenetetrahydrofolate + H2O + 3-methyl-2-oxobutanoate ⇌ (6S)-5,6,7,8-tetrahydrofolate + 2-dehydropantoate  (intracellular)
   Genes: panB

7. (R)-Pantoate:NADP+ 2-oxidoreductase, EC 1.1.1.169
   H(+) + NADPH + 2-dehydropantoate ⇌ NADP(+) + (R)-pantoate  (intracellular)
   Genes: AHA_RS05685

8. (R)-Pantoate:beta-alanine ligase (AMP-forming), EC 6.3.2.1
   H(+) + diphosphate(3-) + AMP + (R)-pantothenate ⇌ beta-alanine zwitterion + ATP + (R)-pantoate  (intracellular)
   Genes: panC

9. L-aspartate 1-carboxy-lyase (beta-alanine-forming), EC 4.1.1.11, 4.1.1.15
   H(+) + L-aspartate(1-) ⇌ CO(2) + beta-alanine zwitterion  (intracellular)
   Genes: AHA_RS17660

10. Pantothenate amidohydrolase, EC 3.5.1.22
   H2O + (R)-pantothenate ⇌ beta-alanine zwitterion + (R)-pantoate  (intracellular)
   Genes: panC

11. N-[(R)-4'-Phosphopantothenoyl]-L-cysteine carboxy-lyase, EC 4.1.1.36
   H(+) + N-[(R)-4-phosphonatopantothenoyl]-L-cysteinate ⇌ CO(2) + D-pantetheine 4'-phosphate  (intracellular)
   Genes: coaBC

12. ATP:pantothenate 4'-phosphotransferase, EC 2.7.1.33, 2.7.1.34
   H(+) + D-pantetheine 4'-phosphate + ADP ⇌ pantetheine + ATP  (intracellular)
   Genes: coaA

13. ATP:pantetheine-4'-phosphate adenylyltransferase, EC 2.7.7.3
   H(+) + ATP + D-pantetheine 4'-phosphate ⇌ diphosphate(3-) + 3'-dephospho-CoA(2-)  (intracellular)
   Genes: coaD

14. ATP:dephospho-CoA 3'-phosphotransferase, EC 2.7.1.24
   H(+) + CoA + ADP ⇌ ATP + 3'-dephospho-CoA(2-)  (intracellular)
   Genes: coaE

15. Dephospho-CoA nucleotidohydrolase, EC 3.6.1.9
   H2O + 3'-dephospho-CoA(2-) ⇌ 2 H(+) + AMP + D-pantetheine 4'-phosphate  (intracellular)
   Genes: coaD

16. (R)-4'-Phosphopantothenate:L-cysteine ligase, EC 6.3.2.5
   H(+) + diphosphate(3-) + AMP + N-[(R)-4-phosphonatopantothenoyl]-L-cysteinate ⇌ ATP + (R)-4'-phosphopantothenate + L-cysteine zwitterion  (intracellular)
   Genes: coaBC

17. (R)-4'-Phosphopantothenate:L-cysteine ligase, EC 6.3.2.5
   (R)-4'-phosphopantothenate + L-cysteine zwitterion + CTP(3-) ⇌ H(+) + diphosphate(3-) + CMP + N-[(R)-4-phosphonatopantothenoyl]-L-cysteinate  (intracellular)
   Genes: coaBC

18. ATP:pantothenate 4'-phosphotransferase, EC 2.7.1.33
   H(+) + N-[(R)-4-phosphonatopantothenoyl]-L-cysteinate + ADP ⇌ ATP + N-[(R)-pantothenoyl]-L-cysteinate  (intracellular)
   Genes: coaA

19. ATP:pantothenate 4'-phosphotransferase, EC 2.7.1.33
   H(+) + (R)-4'-phosphopantothenate + ADP ⇌ ATP + (R)-pantothenate  (intracellular)
   Genes: coaA

20. CoA:apo-[acyl-carrier-protein] pantetheinephosphotransferase, EC 2.7.8.-, 2.7.8.7
   CoA + apo-[acyl-carrier protein] ⇌ adenosine 3',5'-bisphosphate + holo-[acyl-carrier protein]  (intracellular)
   Genes: AHA_RS06610

Subsystem: Pantothenate and CoA biosynthesis